Phosphatidylcholine Biosynthesis PC(20:1(11Z)/20:1(11Z)) (SMP0080729, PW081745)

Organism: Bos taurus
Category: Metabolite Pathway / Metabolic
Propagated by homology from SMP0014605

Description:
Phosphatidylcholines (PC) are a class of phospholipids that incorporate a phosphocholine headgroup into a diacylglycerol backbone. They are the most abundant phospholipid in eukaryotic cell membranes and has both structural and signalling roles. In eukaryotes, there exist two phosphatidylcholine biosynthesis pathways: the Kennedy pathway and the methylation pathway. The Kennedy pathway begins with the direct phosphorylation of free choline into phosphocholine followed by conversion into CDP-choline and subsequently phosphatidylcholine. It is the major synthesis route in animals. The methylation pathway involves the 3 successive methylations of phosphatidylethanolamine to form phosphatidylcholine. The first reaction of the Kennedy pathway involves the cytosol-localized enzyme choline/ethanolamine kinase catalyzing the conversion of choline into phosphocholine. Second, choline-phosphate cytidylyltransferase, localized to the endoplasmic reticulum membrane, catalyzes the conversion of phosphocholine to CDP-choline. Last, choline/ethanolaminephosphotransferase catalyzes phosphatidylcholine biosynthesis from CDP-choline. It requires either magnesium or manganese ions as cofactors. A parallel Kennedy pathway forms phosphatidylethanolamine from ethanolamine - the only difference being a different enzyme, ethanolamine-phosphate cytidylyltransferase, catalyzing the second step. Phosphatidylethanolamine is also synthesized from phosphatidylserine in the mitochondrial membrane by phosphatidylserine decarboxylase. Phosphatidylethanolamine funnels into the methylation pathway in which phosphatidylethanolamine N-methyltransferase (PEMT) then catalyzes three sequential N-methylation steps to convert phosphatidylethanolamine to phosphatidylcholine. PEMT uses S-adenosyl-L-methionine as a methyl donor.

Proteins:
Phosphatidylethanolamine N-methyltransferase (PEMT, Q7YRH6); Phosphatidylserine decarboxylase proenzyme, mitochondrial (PISD, Q58DH2); Ethanolamine-phosphate cytidylyltransferase (PCYT2, Q5EA75); Choline kinase alpha (CHKA, F1MI39); Ethanolaminephosphotransferase 1 (SELENOI, Q17QM4)

Metabolites:
Adenosine diphosphate; Adenosine triphosphate; CDP-Choline; CDP-Ethanolamine; Carbon dioxide; Choline; Cytidine monophosphate; Cytidine triphosphate; DG(20:1(11Z)/20:1(11Z)/0:0); Ethanolamine; Hydrogen Ion; O-Phosphoethanolamine; PC(20:1(11Z)/20:1(11Z)); PE(20:1(11Z)/20:1(11Z)); PE-NMe(20:1(11Z)/20:1(11Z)); PE-NMe2(20:1(11Z)/20:1(11Z)); PS(20:1(11Z)/20:1(11Z)); Phosphorylcholine; Pyrophosphate; S-Adenosylhomocysteine; S-Adenosylmethionine

Steps:
1. PS(20:1(11Z)/20:1(11Z)) => PE(20:1(11Z)/20:1(11Z)) + Carbon dioxide; enzyme: Phosphatidylserine decarboxylase proenzyme, mitochondrial (PISD)
2. Transport: PE(20:1(11Z)/20:1(11Z)) [Mitochondrial Inner Membrane] => PE(20:1(11Z)/20:1(11Z)) [Mitochondrial membrane]
3. Transport: PE(20:1(11Z)/20:1(11Z)) [Endoplasmic Reticulum Membrane] => PE(20:1(11Z)/20:1(11Z)) [Mitochondrial membrane]
4. PE(20:1(11Z)/20:1(11Z)) + S-Adenosylmethionine => S-Adenosylhomocysteine + PE-NMe(20:1(11Z)/20:1(11Z)); enzyme: Phosphatidylethanolamine N-methyltransferase (PEMT)
5. PE-NMe(20:1(11Z)/20:1(11Z)) + S-Adenosylmethionine => PE-NMe2(20:1(11Z)/20:1(11Z)) + S-Adenosylhomocysteine; enzyme: Phosphatidylethanolamine N-methyltransferase (PEMT); EC 2.1.1.71
6. PE-NMe2(20:1(11Z)/20:1(11Z)) + S-Adenosylmethionine => PC(20:1(11Z)/20:1(11Z)) + S-Adenosylhomocysteine; enzyme: Phosphatidylethanolamine N-methyltransferase (PEMT); EC 2.1.1.71
7. Transport: PC(20:1(11Z)/20:1(11Z)) [Endoplasmic Reticulum Membrane] => PC(20:1(11Z)/20:1(11Z)) [Mitochondrial membrane]
8. Ethanolamine + Adenosine triphosphate => Adenosine diphosphate + Hydrogen Ion + O-Phosphoethanolamine; enzyme: Choline kinase alpha (CHKA); EC 2.7.1.82
9. Cytidine triphosphate + O-Phosphoethanolamine => CDP-Ethanolamine + Pyrophosphate; enzyme: Ethanolamine-phosphate cytidylyltransferase (PCYT2); EC 2.7.7.14
10. CDP-Ethanolamine + DG(20:1(11Z)/20:1(11Z)/0:0) => Cytidine monophosphate + PE(20:1(11Z)/20:1(11Z)); enzyme: Ethanolaminephosphotransferase 1 (SELENOI)
11. Choline + Adenosine triphosphate => Adenosine diphosphate + Phosphorylcholine; enzyme: Choline kinase alpha (CHKA)
12. Cytidine triphosphate + Phosphorylcholine => CDP-Choline + Pyrophosphate; enzyme: Ethanolamine-phosphate cytidylyltransferase (PCYT2); EC 2.7.7.15
13. CDP-Choline + DG(20:1(11Z)/20:1(11Z)/0:0) => Cytidine monophosphate + PC(20:1(11Z)/20:1(11Z)) + Hydrogen Ion; enzyme: Ethanolaminephosphotransferase 1 (SELENOI)

References:
PMID 16305752, PMID 19393038, PMID 6859873